KBase model GCF_001028705.1: Lipopolysaccharide Biosynthesis / Recycling
Organism: Croceicoccus naphthovorans
10 reactions.
The model file names no subsystems; reactions are grouped by the subsystem or pathway that their identifiers have in BiGG, VMH, KEGG or MetaCyc, so a group may be only a fragment of its pathway.

reaction | equation | compartment | EC | gene rule | PMID
rxn08708_c0: LPS heptose kinase I (LPS core synthesis) | ATP + heptosyl-heptosyl-kdo2-lipidA → ADP + 4 H+ + phospho-heptosyl-heptosyl-kdo2-lipidA | cytosol | - | - | -
rxn08712_c0: heptosyltransferase III (LPS core synthesis) | ADP-L-glycero-D-manno-heptose + phospho-heptosyl-heptosyl-kdo2-lipidA → ADP + heptosyl-phospho-heptosyl-heptosyl-kdo2-lipidA | cytosol | - | - | -
rxn08709_c0: LPS heptose kinase II (LPS core synthesis) | ATP + heptosyl-phospho-heptosyl-heptosyl-kdo2-lipidA → ADP + H+ + phospho-heptosyl-phospho-heptosyl-heptosyl-kdo2-lipidA | cytosol | - | - | -
rxn08954_c0: 3-deoxy-D-manno-octulosonic acid transferase III (LPS core biosynthesis) | CMP-KDO + phospho-heptosyl-phospho-heptosyl-heptosyl-kdo2-lipidA → CMP + H+ + kdo-phospho-heptosyl-phospho-heptosyl-heptosyl-kdo2-lipidA | cytosol | - | - | -
rxn09225_c0: rhamnosyltransferase I (LPS core biosynthesis) | 4 H+ + dTDP-rhamnose + kdo-phospho-heptosyl-phospho-heptosyl-heptosyl-kdo2-lipidA → dTDP + inner core oligosaccharide lipid A | cytosol | - | - | -
rxn08618_c0: glucosyltransferase I (LPS core synthesis) | UDP-glucose + inner core oligosaccharide lipid A → UDP + 4 H+ + glucosyl-inner core oligosaccharide lipid A | cytosol | - | - | -
rxn08583_c0: galactosyltransferase I (LPS core synthesis) | UDP-glucose + glucosyl-inner core oligosaccharide lipid A → UDP + galactosyl-glucosyl-inner core oligosaccharide lipid A | cytosol | - | - | -
rxn08619_c0: glucosyltransferase II (LPS core synthesis) | UDP-glucose + galactosyl-glucosyl-inner core oligosaccharide lipid A → UDP + glucosyl-galactosyl-glucosyl-inner core oligosaccharide lipid A | cytosol | - | - | -
rxn08620_c0: glucosyltransferase III (LPS core synthesis) | UDP-glucose + glucosyl-galactosyl-glucosyl-inner core oligosaccharide lipid A → UDP + glucosyl-glucosyl-galactosyl-glucosyl-inner core oligosaccharide lipid A | cytosol | - | - | -
rxn08713_c0: heptosyltransferase IV (LPS core synthesis) | ADP-L-glycero-D-manno-heptose + glucosyl-glucosyl-galactosyl-glucosyl-inner core oligosaccharide lipid A → ADP + core oligosaccharide lipid A | cytosol | - | - | -